EMBL GEMs Rhizobium leguminosarum OV483: Methylglyoxal Metabolism
Organism: Rhizobium leguminosarum OV483
5 reactions and 12 genes.
The model file names no subsystems; reactions are grouped by the subsystem or pathway that their identifiers have in BiGG, VMH, KEGG or MetaCyc, so a group may be only a fragment of its pathway.

- H+ + D-Lactaldehyde + NADH <-> (R)-Propane-1,2-diol + NAD+ in the cytosol. Lacaldehyde reductase (R-propane-1,2-diol forming) (EC 1.1.1.77), encoded by WP_037065022.1.
- Dihydroxyacetone phosphate -> Methylglyoxal + Phosphate in the cytosol. Methylglyoxal synthase (EC 4.2.3.3), encoded by WP_037062322.1 or WP_037062743.1 (can also be spontaneous).
- H+ + Methylglyoxal + NADPH -> Acetol + NADP+ in the cytosol. Aldose reductase (methylglyoxal) (EC 1.1.1.-), encoded by WP_037059096.1 or WP_037061134.1 or WP_037061845.1 or WP_037066223.1 or WP_037066511.1.
- Reduced glutathione + Methylglyoxal -> (R)-S-Lactoylglutathione in the cytosol. Lactoylglutathione lyase (EC 4.4.1.5), encoded by WP_037066160.1 or WP_037069588.1.
- H2O + (R)-S-Lactoylglutathione -> Reduced glutathione + H+ + D-Lactate in the cytosol. Hydroxyacylglutathione hydrolase (EC 3.1.2.6), encoded by WP_037058596.1 or WP_037065717.1.